Cardiolipin Biosynthesis CL(14:0/22:5(4Z,7Z,10Z,13Z,16Z)/16:1(9Z)/18:0) (SMP0661597)

Organism: Rattus norvegicus
Category: Metabolite Pathway / Metabolic
Propagated by homology from SMP0221079

Description
Cardiolipin (CL) is an important component of the inner mitochondrial membrane where it constitutes about 20% of the total lipid composition. It is essential for the optimal function of numerous enzymes that are involved in mitochondrial energy metabolism (Wikipedia). Cardiolipin biosynthesis occurs mainly in the mitochondria, but there also exists an alternative synthesis route for CDP-diacylglycerol that takes place in the endoplasmic reticulum. This second route may supplement this pathway. All membrane-localized enzymes are coloured dark green in the image. First, dihydroxyacetone phosphate (or glycerone phosphate) from glycolysis is used by the cytosolic enzyme glycerol-3-phosphate dehydrogenase [NAD(+)] to synthesize sn-glycerol 3-phosphate. Second, the mitochondrial outer membrane enzyme glycerol-3-phosphate acyltransferase esterifies an acyl-group to the sn-1 position of sn-glycerol 3-phosphate to form 1-acyl-sn-glycerol 3-phosphate (lysophosphatidic acid or LPA). Third, the enzyme 1-acyl-sn-glycerol-3-phosphate acyltransferase converts LPA into phosphatidic acid (PA or 1,2-diacyl-sn-glycerol 3-phosphate) by esterifying an acyl-group to the sn-2 position of the glycerol backbone. PA is then transferred to the inner mitochondrial membrane to continue cardiolipin synthesis. Fourth, magnesium-dependent phosphatidate cytidylyltransferase catalyzes the conversion of PA into CDP-diacylglycerol. Fifth, CDP-diacylglycerol--glycerol-3-phosphate 3-phosphatidyltransferase synthesizes phosphatidylglycerophosphate (PGP). Sixth, phosphatidylglycerophosphatase and protein-tyrosine phosphatase dephosphorylates PGP to form phosphatidylglycerol (PG). Last, cardiolipin synthase catalyzes the synthesis of cardiolipin by transferring a phosphatidyl group from a second CDP-diacylglycerol to PG. It requires a divalent metal cation cofactor.

References
PMID 15057822, PMID 22673903, PMID 15489334, PMID 15632090